Lysine biosynthesis - Amycolatopsis sp. EV170708-02-1
KEGG pathway amye00300
Organism: Amycolatopsis sp. EV170708-02-1 (Prokaryotes > Bacteria > Actinomycetota > Amycolatopsis)
The steps and any description are KEGG's general ones. This genome's genes are matched to them by orthology.
Class: Metabolism > Amino acid metabolism

[Lysine biosynthesis, succinyl-DAP pathway, aspartate => lysine (module M00016, complete in this genome)]
1) L-Aspartate => 4-Phospho-L-aspartate. ATP + L-Aspartate <=> ADP + 4-Phospho-L-aspartate (R00480, EC 2.7.2.4). Catalysed by aspartate kinase: MJQ72_08010, MJQ72_44230.
2) 4-Phospho-L-aspartate => L-Aspartate 4-semialdehyde. L-Aspartate 4-semialdehyde + Orthophosphate + NADP+ <=> 4-Phospho-L-aspartate + NADPH + H+ (R02291, EC 1.2.1.11). Catalysed by aspartate-semialdehyde dehydrogenase: MJQ72_44235.
3) L-Aspartate 4-semialdehyde => (2S,4S)-4-Hydroxy-2,3,4,5-tetrahydrodipicolinate. L-Aspartate 4-semialdehyde + Pyruvate <=> (2S,4S)-4-Hydroxy-2,3,4,5-tetrahydrodipicolinate + H2O (R10147, EC 4.3.3.7). Catalysed by 4-hydroxy-tetrahydrodipicolinate synthase: dapA (MJQ72_05675), dapA (MJQ72_08335), MJQ72_43850.
4) (2S,4S)-4-Hydroxy-2,3,4,5-tetrahydrodipicolinate => 2,3,4,5-Tetrahydrodipicolinate. 2,3,4,5-Tetrahydrodipicolinate + NAD+ + H2O <=> (2S,4S)-4-Hydroxy-2,3,4,5-tetrahydrodipicolinate + NADH + H+ (R04198, EC 1.17.1.8). Catalysed by 4-hydroxy-tetrahydrodipicolinate reductase: dapB (MJQ72_05735). Alternatively: 2,3,4,5-Tetrahydrodipicolinate + NADP+ + H2O <=> (2S,4S)-4-Hydroxy-2,3,4,5-tetrahydrodipicolinate + NADPH + H+ (R04199, EC 1.17.1.8). Catalysed by 4-hydroxy-tetrahydrodipicolinate reductase: dapB.
5) 2,3,4,5-Tetrahydrodipicolinate => N-Succinyl-2-L-amino-6-oxoheptanedioate. Succinyl-CoA + 2,3,4,5-Tetrahydrodipicolinate + H2O <=> CoA + N-Succinyl-2-L-amino-6-oxoheptanedioate (R04365, EC 2.3.1.117). Catalysed by 2,3,4,5-tetrahydropyridine-2,6-dicarboxylate N-succinyltransferase: dapD (MJQ72_36380).
6) N-Succinyl-2-L-amino-6-oxoheptanedioate <=> N-Succinyl-LL-2,6-diaminoheptanedioate. N-Succinyl-LL-2,6-diaminoheptanedioate + 2-Oxoglutarate <=> N-Succinyl-2-L-amino-6-oxoheptanedioate + L-Glutamate (R04475, EC 2.6.1.17). Catalysed by acetylornithine/N-succinyldiaminopimelate aminotransferase: MJQ72_23710; N-succinyldiaminopimelate aminotransferase: MJQ72_39495.
7) N-Succinyl-LL-2,6-diaminoheptanedioate => LL-2,6-Diaminoheptanedioate. N-Succinyl-LL-2,6-diaminoheptanedioate + H2O <=> Succinate + LL-2,6-Diaminoheptanedioate (R02734, EC 3.5.1.18). Catalysed by succinyl-diaminopimelate desuccinylase: MJQ72_21740, MJQ72_25800, dapE (MJQ72_36370).
8) LL-2,6-Diaminoheptanedioate <=> meso-2,6-Diaminoheptanedioate (R02735, EC 5.1.1.7). Catalysed by diaminopimelate epimerase: dapF (MJQ72_05115).
9) meso-2,6-Diaminoheptanedioate => L-Lysine. meso-2,6-Diaminoheptanedioate <=> L-Lysine + CO2 (R00451, EC 4.1.1.20). Catalysed by diaminopimelate decarboxylase: lysA (MJQ72_16725), lysA (MJQ72_43830).

[Further reactions]
  2-Oxoadipate <=> L-2-Aminoadipate. L-2-Aminoadipate + 2-Oxoglutarate <=> 2-Oxoadipate + L-Glutamate (R01939, EC 2.6.1.39). Catalysed by 2-aminoadipate transaminase: MJQ72_10680, MJQ72_19575, MJQ72_41915.
  meso-2,6-Diaminoheptanedioate => UDP-N-acetylmuramoyl-L-alanyl-gamma-D-glutamyl-meso-2,6-diaminopimelate. ATP + UDP-N-acetylmuramoyl-L-alanyl-D-glutamate + meso-2,6-Diaminoheptanedioate <=> ADP + Orthophosphate + UDP-N-acetylmuramoyl-L-alanyl-gamma-D-glutamyl-meso-2,6-diaminopimelate (R02788, EC 6.3.2.13). Catalysed by UDP-N-acetylmuramoyl-L-alanyl-D-glutamate--2,6-diaminopimelate ligase: MJQ72_05425.
  UDP-N-acetylmuramoyl-L-alanyl-gamma-D-glutamyl-meso-2,6-diaminopimelate => UDP-N-acetylmuramoyl-L-alanyl-D-glutamyl-6-carboxy-L-lysyl-D-alanyl-D-alanine. ATP + UDP-N-acetylmuramoyl-L-alanyl-gamma-D-glutamyl-meso-2,6-diaminopimelate + D-Alanyl-D-alanine <=> ADP + Orthophosphate + UDP-N-acetylmuramoyl-L-alanyl-D-glutamyl-6-carboxy-L-lysyl-D-alanyl-D-alanine (R04617, EC 6.3.2.10). Catalysed by UDP-N-acetylmuramoyl-tripeptide--D-alanyl-D-alanine ligase: MJQ72_05420.
  L-Homoserine <=> L-Aspartate 4-semialdehyde. L-Homoserine + NAD+ <=> L-Aspartate 4-semialdehyde + NADH + H+ (R01773, EC 1.1.1.3). Catalysed by homoserine dehydrogenase: MJQ72_16730.
  L-Homoserine <=> L-Aspartate 4-semialdehyde. L-Homoserine + NADP+ <=> L-Aspartate 4-semialdehyde + NADPH + H+ (R01775, EC 1.1.1.3). Catalysed by homoserine dehydrogenase: MJQ72_16730.

[Compounds on the reference map, across all species]
Acetyl-CoA; 2-Oxoglutarate; L-Lysine; L-Aspartate; L-Homoserine; 2-Oxoadipate; L-Aspartate 4-semialdehyde; N6-(L-1,3-Dicarboxypropyl)-L-lysine; LL-2,6-Diaminoheptanedioate; meso-2,6-Diaminoheptanedioate; L-2-Aminoadipate; (R)-2-Hydroxybutane-1,2,4-tricarboxylate; 4-Phospho-L-aspartate; L-2-Amino-6-oxoheptanedioate; 2,3,4,5-Tetrahydrodipicolinate; (Z)-But-1-ene-1,2,4-tricarboxylate; L-2-Aminoadipate 6-semialdehyde; N6-Acetyl-LL-2,6-diaminoheptanedioate; N-Succinyl-LL-2,6-diaminoheptanedioate; N-Succinyl-2-L-amino-6-oxoheptanedioate; UDP-N-acetylmuramoyl-L-alanyl-gamma-D-glutamyl-meso-2,6-diaminopimelate; UDP-N-acetylmuramoyl-L-alanyl-D-glutamyl-6-carboxy-L-lysyl-D-alanyl-D-alanine; alpha-Aminoadipoyl-S-acyl enzyme; N-Acetyl-L-2-amino-6-oxopimelate; L-2-Aminoadipate adenylate; Homoisocitrate; L-Pyrrolysine; LysW-gamma-L-alpha-aminoadipate; LysW-gamma-L-alpha-aminoadipyl 6-phosphate; LysW-gamma-L-alpha-aminoadipate 6-semialdehyde; LysW-gamma-L-lysine; (2S,4S)-4-Hydroxy-2,3,4,5-tetrahydrodipicolinate; (2R,3R)-3-Methylornithine; (2R,3R)-3-Methylornithinyl-N6-lysine; (2R,3R)-3-Methylglutamyl-5-semialdehyde-N6-lysine

[Modules complete in this genome]
  Lysine biosynthesis, succinyl-DAP pathway, aspartate => lysine (M00016)

[Related pathways]
  Glycolysis / Gluconeogenesis; Citrate cycle (TCA cycle); Alanine, aspartate and glutamate metabolism; Glycine, serine and threonine metabolism; Lysine degradation; Peptidoglycan biosynthesis; Pyruvate metabolism
